Pathway: Xylene degradation - Cupriavidus necator H16
KEGG pathway reh00622
Organism: Cupriavidus necator H16 (Prokaryotes > Bacteria > Betaproteobacteria > Cupriavidus)
Derived from the reference map by orthology, which does not show that the pathway is active here.
Class: Metabolism > Xenobiotics biodegradation and metabolism

[Catechol meta-cleavage, catechol => acetyl-CoA / 4-methylcatechol => propanoyl-CoA (module M00569, complete in this genome)]
(1) Catechol => 2-Hydroxymuconate semialdehyde. Catechol + Oxygen <=> 2-Hydroxymuconate semialdehyde (R00816, EC 1.13.11.2). Catalysed by catechol 2,3-dioxygenase: h16_B0546 (H16_B0546).
(2) 2-Hydroxymuconate semialdehyde => 2-Hydroxymuconate. 2-Hydroxymuconate semialdehyde + NAD+ + H2O <=> 2-Hydroxymuconate + NADH + H+ (R02762, EC 1.2.1.85). Catalysed by aminomuconate-semialdehyde/2-hydroxymuconate-6-semialdehyde dehydrogenase: h16_B0547 (H16_B0547).
(3) 2-Hydroxymuconate <=> gamma-Oxalocrotonate (R03966, EC 5.3.2.6). Catalysed by 4-oxalocrotonate tautomerase: h16_A2763 (H16_A2763), h16_A3184 (H16_A3184), h16_B0550 (H16_B0550).
(4) gamma-Oxalocrotonate => 2-Hydroxy-2,4-pentadienoate. gamma-Oxalocrotonate <=> 2-Hydroxy-2,4-pentadienoate + CO2 (R02602, EC 4.1.1.77). Catalysed by 2-oxo-3-hexenedioate decarboxylase: h16_B0549 (H16_B0549).
(5) 2-Hydroxy-2,4-pentadienoate => 4-Hydroxy-2-oxopentanoate. 2-Hydroxy-2,4-pentadienoate + H2O <=> 4-Hydroxy-2-oxopentanoate (R02601, EC 4.2.1.80). Catalysed by 2-keto-4-pentenoate hydratase: mhpD3 (H16_B0884), h16_B1174 (H16_B1174); 2-oxopent-4-enoate/cis-2-oxohex-4-enoate hydratase: mhpD1 (H16_B0548), bphH (H16_B0597).
(6) 4-Hydroxy-2-oxopentanoate => Pyruvate + Acetaldehyde. Acetaldehyde + Pyruvate <=> 4-Hydroxy-2-oxopentanoate (R00750, EC 4.1.3.39). Catalysed by 4-hydroxy 2-oxovalerate aldolase: mhpE2 (H16_A1807), mhpE1 (H16_B0552); 4-hydroxy-2-oxovalerate/4-hydroxy-2-oxohexanoate aldolase: bpHI (H16_B0595).
(7) Acetaldehyde <=> Acetyl-CoA. Acetaldehyde + CoA + NAD+ <=> Acetyl-CoA + NADH + H+ (R00228, EC 1.2.1.10). Catalysed by acetaldehyde dehydrogenase: h16_A1806 (H16_A1806), mhpF (H16_B0551); acetaldehyde/propanal dehydrogenase: h16_B0596 (H16_B0596).
(8) New starting compound: 4-Methylcatechol => 2-Hydroxy-5-methyl-cis,cis-muconic semialdehyde. 4-Methylcatechol + Oxygen <=> 2-Hydroxy-5-methyl-cis,cis-muconic semialdehyde (R05295, EC 1.13.11.2). Catalysed by catechol 2,3-dioxygenase: h16_B0546.
(9) 2-Hydroxy-5-methyl-cis,cis-muconic semialdehyde => 2-Hydroxy-5-methyl-cis,cis-muconate. 2-Hydroxy-5-methyl-cis,cis-muconic semialdehyde + NAD+ + H2O <=> 2-Hydroxy-5-methyl-cis,cis-muconate + NADH + H+ (R05353, EC 1.2.1.85). Catalysed by aminomuconate-semialdehyde/2-hydroxymuconate-6-semialdehyde dehydrogenase: h16_B0547.
(10) 2-Hydroxy-5-methyl-cis,cis-muconate <=> 2-Oxo-5-methyl-cis-muconate (R05389, EC 5.3.2.6). Catalysed by 4-oxalocrotonate tautomerase: h16_A2763, h16_A3184, h16_B0550.
(11) 2-Oxo-5-methyl-cis-muconate => 2-Hydroxy-cis-hex-2,4-dienoate. 2-Oxo-5-methyl-cis-muconate <=> 2-Hydroxy-cis-hex-2,4-dienoate + CO2 (R05374, EC 4.1.1.77). Catalysed by 2-oxo-3-hexenedioate decarboxylase: h16_B0549.
(12) 2-Hydroxy-cis-hex-2,4-dienoate => 4-Hydroxy-2-oxohexanoic acid. 2-Hydroxy-cis-hex-2,4-dienoate + H2O <=> 4-Hydroxy-2-oxohexanoic acid (R05864, EC 4.2.1.132). Catalysed by 2-oxopent-4-enoate/cis-2-oxohex-4-enoate hydratase: mhpD1, bphH.
(13) 4-Hydroxy-2-oxohexanoic acid => Pyruvate + Propanal. Propanal + Pyruvate <=> 4-Hydroxy-2-oxohexanoic acid (R05298, EC 4.1.3.43). Catalysed by 4-hydroxy-2-oxovalerate/4-hydroxy-2-oxohexanoate aldolase: bpHI.
(14) Propanal <=> Propanoyl-CoA. Propanal + NAD+ + CoA <=> Propanoyl-CoA + NADH + H+ (R09097, EC 1.2.1.87). Catalysed by acetaldehyde/propanal dehydrogenase: h16_B0596.

[Benzoate degradation, benzoate => catechol / methylbenzoate => methylcatechol (module M00551, complete in this genome)]
(1) Benzoate => (1R,6S)-1,6-Dihydroxycyclohexa-2,4-diene-1-carboxylate. Benzoate + NADH + H+ + Oxygen <=> (1R,6S)-1,6-Dihydroxycyclohexa-2,4-diene-1-carboxylate + NAD+ (R05621, EC 1.14.12.10). Catalysed by benzoate/toluate 1,2-dioxygenase subunit alpha: benA (H16_A1963); benzoate/toluate 1,2-dioxygenase subunit beta: benB (H16_A1962); benzoate/toluate 1,2-dioxygenase reductase component: benC (H16_A1961).
(2) (1R,6S)-1,6-Dihydroxycyclohexa-2,4-diene-1-carboxylate => Catechol. (1R,6S)-1,6-Dihydroxycyclohexa-2,4-diene-1-carboxylate + NAD+ <=> Catechol + NADH + CO2 + H+ (R00813, EC 1.3.1.25). Catalysed by dihydroxycyclohexadiene carboxylate dehydrogenase: benD (H16_A1960).
(3) New starting compound: Toluate => cis-1,2-Dihydroxy-4-methylcyclohexa-3,5-diene-1-carboxylate. Toluate + Oxygen + NADH + H+ <=> cis-1,2-Dihydroxy-4-methylcyclohexa-3,5-diene-1-carboxylate + NAD+ (R05290, EC 1.14.12.-). Catalysed by benzoate/toluate 1,2-dioxygenase subunit alpha: benA; benzoate/toluate 1,2-dioxygenase subunit beta: benB; benzoate/toluate 1,2-dioxygenase reductase component: benC.
(4) cis-1,2-Dihydroxy-4-methylcyclohexa-3,5-diene-1-carboxylate => 4-Methylcatechol. cis-1,2-Dihydroxy-4-methylcyclohexa-3,5-diene-1-carboxylate + NAD+ <=> 4-Methylcatechol + CO2 + NADH + H+ (R05292, EC 1.3.1.67). Catalysed by dihydroxycyclohexadiene carboxylate dehydrogenase: benD.
(5) New starting compound: o-Toluate => 1,2-Dihydroxy-6-methylcyclohexa-3,5-dienecarboxylate. o-Toluate + Oxygen + NADH + H+ <=> 1,2-Dihydroxy-6-methylcyclohexa-3,5-dienecarboxylate + NAD+ (R05428, EC 1.14.12.-). Catalysed by benzoate/toluate 1,2-dioxygenase subunit alpha: benA; benzoate/toluate 1,2-dioxygenase subunit beta: benB; benzoate/toluate 1,2-dioxygenase reductase component: benC.
(6) 1,2-Dihydroxy-6-methylcyclohexa-3,5-dienecarboxylate => 2,3-Dihydroxytoluene. 1,2-Dihydroxy-6-methylcyclohexa-3,5-dienecarboxylate + NAD+ <=> 2,3-Dihydroxytoluene + NADH + CO2 + H+ (R05314, EC 1.3.1.68). Catalysed by dihydroxycyclohexadiene carboxylate dehydrogenase: benD.
(7) New starting compound: m-Methylbenzoate => 1,6-Dihydroxy-5-methylcyclohexa-2,4-dienecarboxylate. m-Methylbenzoate + NADH + Oxygen + H+ <=> 1,6-Dihydroxy-5-methylcyclohexa-2,4-dienecarboxylate + NAD+ (R05665, EC 1.14.12.-). Catalysed by benzoate/toluate 1,2-dioxygenase subunit alpha: benA; benzoate/toluate 1,2-dioxygenase subunit beta: benB; benzoate/toluate 1,2-dioxygenase reductase component: benC.
(8) 1,6-Dihydroxy-5-methylcyclohexa-2,4-dienecarboxylate => 2,3-Dihydroxytoluene. 1,6-Dihydroxy-5-methylcyclohexa-2,4-dienecarboxylate + NAD+ <=> 2,3-Dihydroxytoluene + CO2 + NADH + H+ (R05309, EC 1.3.1.-). Catalysed by dihydroxycyclohexadiene carboxylate dehydrogenase: benD.

[Further reactions]
  p-Tolualdehyde => Toluate. p-Tolualdehyde + NADP+ + H2O <=> Toluate + NADPH + H+ (R05289, EC 1.2.1.28). Catalysed by benzaldehyde dehydrogenase (NAD): h16_A1114 (H16_A1114), h16_A1772 (H16_A1772).
  2-Methylbenzaldehyde => o-Toluate. 2-Methylbenzaldehyde + NADP+ + H2O <=> o-Toluate + NADPH + H+ (R05663, EC 1.2.1.28). Catalysed by benzaldehyde dehydrogenase (NAD): h16_A1114, h16_A1772.
  3-Methylbenzaldehyde => m-Methylbenzoate. 3-Methylbenzaldehyde + NADP+ + H2O <=> m-Methylbenzoate + NADPH + H+ (R05664, EC 1.2.1.28). Catalysed by benzaldehyde dehydrogenase (NAD): h16_A1114, h16_A1772.
  Toluate => cis-1,2-Dihydroxy-4-methylcyclohexa-3,5-diene-1-carboxylate. Toluate + Oxygen + NADPH + H+ <=> cis-1,2-Dihydroxy-4-methylcyclohexa-3,5-diene-1-carboxylate + NADP+ (R05291, EC 1.14.12.-). Catalysed by benzoate/toluate 1,2-dioxygenase subunit alpha: benA; benzoate/toluate 1,2-dioxygenase subunit beta: benB; benzoate/toluate 1,2-dioxygenase reductase component: benC.
  cis-1,2-Dihydroxy-4-methylcyclohexa-3,5-diene-1-carboxylate => 4-Methylcatechol. cis-1,2-Dihydroxy-4-methylcyclohexa-3,5-diene-1-carboxylate + NADP+ <=> 4-Methylcatechol + CO2 + NADPH + H+ (R05293, EC 1.3.1.67). Catalysed by dihydroxycyclohexadiene carboxylate dehydrogenase: benD.
  2,3-Dihydroxytoluene => 2-Hydroxy-6-keto-2,4-heptadienoate. 2,3-Dihydroxytoluene + Oxygen <=> 2-Hydroxy-6-keto-2,4-heptadienoate (R04089, EC 1.13.11.2). Catalysed by catechol 2,3-dioxygenase: h16_B0546.

[Modules complete in this genome]
  Benzoate degradation, benzoate => catechol / methylbenzoate => methylcatechol (M00551)
  Catechol meta-cleavage, catechol => acetyl-CoA / 4-methylcatechol => propanoyl-CoA (M00569)
